Nucleotide excision repair - Staphylococcus haemolyticus Sh29/312/L2
KEGG pathway shh03420
Organism: Staphylococcus haemolyticus Sh29/312/L2 (Prokaryotes > Bacteria > Bacilli > Staphylococcus)
Projected from a reference pathway through KEGG orthologs, so not all of it need apply to this organism.
Class: Genetic Information Processing > Replication and repair

Genes
  mfd (ShL2_02293): transcription-repair coupling factor [K03723; EC 5.6.2.4]
  uvrA_2 (ShL2_01984): excision endonuclease subunit UvrA [K03701]
  uvrB (ShL2_01985): excision endonuclease subunit UvrB [K03702]
  pcrA (ShL2_00934): ATP-dependent DNA helicase, PcrA [K03657; EC 5.6.2.4]
  ShL2_01119: DNA-directed DNA polymerase I [K02335; EC 2.7.7.7]
  lig (ShL2_00935): DNA ligase (polydeoxyribonucleotide syntase) [K01972; EC 6.5.1.2]
